Arginine and proline metabolism in Homo sapiens
Subsystem of MDA_MB_435_Zielinski_2017_core (PhysiCelldFBA/dfba_sbml_models), a genome-scale metabolic model of Homo sapiens. It holds 4 reactions and 4 genes.
The model file names no subsystems; reactions are grouped by the subsystem or pathway that their identifiers have in BiGG, VMH, KEGG or MetaCyc, so a group may be only a fragment of its pathway.

- L-Aspartate + ATP + L-Citrulline -> AMP + N(omega)-(L-Arginino)succinate + H+ + Diphosphate in the cytosol. argininosuccinate synthase (EC 6.3.4.5), encoded by ASS1 or ASS1.
- N(omega)-(L-Arginino)succinate <-> L-Arginine + Fumarate in the cytosol. argininosuccinate lyase (EC 4.3.2.1), encoded by ASL.
- 2 ATP + L-Glutamine + H2O + Bicarbonate -> 2 ADP + Carbamoyl phosphate + L-Glutamate + 2 H+ + Phosphate in the cytosol. carbamoyl-phosphate synthase (glutamine-hydrolysing) (EC 6.3.5.5), encoded by CAD.
- 1-Pyrroline-5-carboxylate + 2 H+ + NADPH <-> NADP+ + L-Proline in the mitochondrion. pyrroline-5-carboxylate reductase (m) (EC 1.5.1.2), encoded by PYCR1 or PYCR1.

Genes: ASL, ASS1, CAD, PYCR1